A KEGG organism pathway
Organism: Halorubrum sp. 2020YC2 (Prokaryotes > Archaea > Methanobacteriota > Halorubrum)
Genes are placed on KEGG's reference pathway by orthology. The organism may not use every step.

Reactions:
  D-Ribose 5-phosphate + D-Glyceraldehyde 3-phosphate + L-Glutamine => Pyridoxal phosphate. D-Ribose 5-phosphate + D-Glyceraldehyde 3-phosphate + L-Glutamine <=> Pyridoxal phosphate + L-Glutamate + 3 H2O + Orthophosphate (R10089, EC 4.3.3.6). Catalysed by pyridoxal 5'-phosphate synthase pdxS subunit: pdxS (KI388_10305); pyridoxal 5'-phosphate synthase pdxT subunit: pdxT (KI388_14970).
  O-Phospho-4-hydroxy-L-threonine => 4-Hydroxy-L-threonine. O-Phospho-4-hydroxy-L-threonine + H2O <=> 4-Hydroxy-L-threonine + Orthophosphate (R05086, EC 4.2.3.1). Catalysed by threonine synthase: KI388_00265, KI388_06305, KI388_08930, KI388_13420.
  Pyridoxine <=> Pyridoxal. Pyridoxine + NADP+ <=> Pyridoxal + NADPH + H+ (R01708, EC 1.1.1.65). Catalysed by pyridoxine 4-dehydrogenase: KI388_05170.

Name of this pathway: Vitamin B6 metabolism - Halorubrum sp. 2020YC2
KEGG pathway hazz00750
Class: Metabolism > Metabolism of cofactors and vitamins

Modules complete in this genome:
  Pyridoxal phosphate biosynthesis, R5P + glyceraldehyde-3P + glutamine => pyridoxal-P (M00916)
